One subsystem of AGORA2 Escherichia coli SEPT362, a genome-scale metabolic model of Escherichia coli SEPT362, version 2.01: 77 reactions and 50 genes.

- 2,3-cyclic UMP(1-) + H2O → 3-UMP(2-) + H+ in the cytosol. 2,3-Cyclic UMP 3-nucleotidohydrolase (EC 3.1.4.16), encoded by A364_RS03375. MetaNetX MNXR34.
- 2,3-Cyclic CMP + H2O → 3-cmp + H+ in the cytosol. 2,3-Cyclic CMP 3-nucleotidohydrolase (EC 3.1.4.16), encoded by A364_RS03375. MetaNetX MNXR35.
- 2,3-Cyclic AMP + H2O → 3-AMP(2-) + H+ in the cytosol. 2,3-Cyclic AMP 3-nucleotidohydrolase (EC 3.1.4.16), encoded by A364_RS03375. MetaNetX MNXR36.
- 2,3-Cyclic GMP + H2O → 3-GMP + H+ in the cytosol. 2,3-Cyclic GMP 3-nucleotidohydrolase (EC 3.1.4.16), encoded by A364_RS03375. MetaNetX MNXR37.
- AMP + ATP ⇌ 2 ADP in the cytosol. Adenylate Kinase (EC 2.7.4.3), encoded by 1196033.3.610_17.peg. Rhea 12976; KEGG R00127; MetaNetX MNXR95450.
- AMP + triphosphate(5-) ⇌ ADP + Diphosphate in the cytosol. adenylate kinase (Inorganic triphosphate) (EC 2.7.4.3), encoded by A364_RS21945. MetaNetX MNXR480.
- AMP + GTP ⇌ ADP + GDP in the cytosol. Adentylate Kinase (GTP) (EC 2.7.4.10, 2.7.4.4), encoded by 1196033.3.610_17.peg. MetaNetX MNXR95452.
- ATP → 3,5-cyclic AMP(1-) + Diphosphate in the cytosol. Adenylate Cyclase (EC 4.6.1.1), encoded by (A364_RS05560 or A364_RS09385) or (A364_RS09385 or A364_RS05560). Rhea 15392; KEGG R00089; MetaNetX MNXR95444.
- ADPribose + H2O → AMP + 2 H+ + alpha-D-Ribose 5-phosphate in the cytosol. ADPribose Diphosphatase (EC 3.6.1.13), encoded by A364_RS09470. MetaNetX MNXR95480.
- AMP + H2O → Adenine + alpha-D-Ribose 5-phosphate in the cytosol. AMP nucleosidase (EC 3.2.2.4), encoded by A364_RS14905. MetaNetX MNXR68363.
- Adenine + H2O + H+ → Hypoxanthine + Ammonium in the cytosol. adenine deaminase (EC 3.5.4.2), encoded by A364_RS06270. Rhea 23691; KEGG R01244; MetaNetX MNXR95443.
- H2O + Hypoxanthine + NAD+ → H+ + NADH + Xanthine in the cytosol. hypoxanthine dehydrogenase (EC 1.17.1.4), encoded by A364_RS22880 or A364_RS10765 or A364_RS10760 or A364_RS10755. Rhea 24673; KEGG R01768; MetaNetX MNXR100747.
- phosphate + xanthosine ⇌ alpha-D-Ribose 1-phosphate + Xanthine in the cytosol. Purine-Nucleoside Phosphorylase (Xanthosine) (EC 2.4.2.-, 2.4.2.1), encoded by A364_RS24270 or A364_RS12825. Rhea 27641; KEGG R02297; MetaNetX MNXR103349.
- Adenosine + phosphate ⇌ Adenine + alpha-D-Ribose 1-phosphate in the cytosol. Purine-Nucleoside Phosphorylase (Adenosine) (EC 2.4.2.1), encoded by A364_RS24270 or A364_RS12825. Rhea 27645; KEGG R01561; MetaNetX MNXR103343.
- P(1),P(4)-bis(5-adenosyl) tetraphosphate(4-) + H2O → 2 ADP + 2 H+ in the cytosol. Ap4A hydrolase (EC 3.6.1.41), encoded by A364_RS23955. MetaNetX MNXR734.
- H2O + adenosine 3,5-bismonophosphate(4-) → AMP + phosphate in the cytosol. 3, 5-Bisphosphate Nucleotidase (EC 3.1.3.7, 3.1.3.97), encoded by A364_RS03370. Rhea 10043; KEGG R00188; MetaNetX MNXR96321.
- ATP + Cytidine → ADP + CMP + H+ in the cytosol. ATPcytidine 5-Phosphotransferase (EC 2.7.1.213, 2.7.1.48), encoded by A364_RS14395. Rhea 24677; KEGG R00513; MetaNetX MNXR97041.
- Cytidine + GTP → CMP + GDP + H+ in the cytosol. cytidine kinase (GTP) (EC 2.7.1.213, 2.7.1.48), encoded by A364_RS14395. Rhea 28165; KEGG R00517; MetaNetX MNXR97042.
- ATP + CMP ⇌ ADP + CDP in the cytosol. Cytidylate Kinase (CMP) (EC 2.7.4.14, 2.7.4.25), encoded by A364_RS19620. Rhea 11603; KEGG R00512; MetaNetX MNXR97047.
- AMP + CTP ⇌ ADP + CDP in the cytosol. adenylate kinase (CTP), encoded by 1196033.3.610_17.peg.
- ATP + CDP ⇌ ADP + CTP in the cytosol. Nucleoside-Diphosphate Kinase (ATP:CDP) (EC 2.7.4.6), encoded by A364_RS12340. Rhea 25240; KEGG R00570; MetaNetX MNXR101936.
- CTP + H2O + H+ → Ammonium + UTP in the cytosol. dCTP deaminase (EC 3.5.4.13), encoded by A364_RS14400. MetaNetX MNXR82167.
- ATP + Ammonium + UTP → ADP + CTP + 2 H+ + phosphate in the cytosol. CTP Synthase (NH3) (EC 6.3.4.2), encoded by A364_RS11225. Rhea 16600; KEGG R00571; MetaNetX MNXR96944.
- CTP + Reduced thioredoxin → dCTP + H2O + Oxidized thioredoxin in the cytosol. ribonucleoside-triphosphate reductase (CTP) (EC 1.17.4.2), encoded by A364_RS24805. KEGG R02022; MetaNetX MNXR104076.
- AMP + dCTP ⇌ ADP + dCDP in the cytosol. adenylate kinase (dCTP), encoded by 1196033.3.610_17.peg.
- ATP + dCMP ⇌ ADP + dCDP in the cytosol. Cytidylate Kinase (dCMP) (EC 2.7.4.13, 2.7.4.14, 2.7.4.25), encoded by A364_RS19620. Rhea 25097; KEGG R01665; MetaNetX MNXR97053.
- ATP + dCDP ⇌ ADP + dCTP in the cytosol. Nucleoside-Diphosphate Kinase (ATP:dCDP) (EC 2.7.4.6), encoded by A364_RS12340. Rhea 27681; KEGG R02326; MetaNetX MNXR101939.
- dCTP + H2O + H+ → dUTP + Ammonium in the cytosol. dCTP deaminase (EC 3.5.4.13), encoded by A364_RS14400. Rhea 22683; KEGG R02325; MetaNetX MNXR97201.
- AMP + dUTP ⇌ ADP + dUDP in the cytosol. adenylate kinase (dUTP), encoded by 1196033.3.610_17.peg.
- ATP + dUDP ⇌ ADP + dUTP in the cytosol. Nucleoside-Diphosphate Kinase (ATP:dUDP) (EC 2.7.4.6), encoded by A364_RS12340. Rhea 28585; KEGG R02331; MetaNetX MNXR101938.
- Cytidine + UTP → CMP + H+ + UDP in the cytosol. UTPcytidine 5-phosphotransferase (EC 2.7.1.48), encoded by A364_RS14395. MetaNetX MNXR73672.
- ATP + UDP ⇌ ADP + UTP in the cytosol. Nucleoside-Diphosphate Kinase (ATP:UDP) (EC 2.7.4.6), encoded by 1196033.3.2628_16.peg. Rhea 25101; KEGG R00156; MetaNetX MNXR101935.
- Reduced thioredoxin + UTP → dUTP + H2O + Oxidized thioredoxin in the cytosol. ribonucleoside-triphosphate reductase (UTP) (EC 1.17.4.2), encoded by A364_RS24805. KEGG R02023; MetaNetX MNXR104079.
- AMP + UTP ⇌ ADP + UDP in the cytosol. Uridine triphosphate:AMP phosphotransferase (EC 2.7.4.10), encoded by 1196033.3.610_17.peg. MetaNetX MNXR73615.
- CDP + Reduced thioredoxin → dCDP + H2O + Oxidized thioredoxin in the cytosol. Ribonucleoside-Diphosphate Reductase (CDP) (EC 1.17.4.1), encoded by A364_RS13600 or (A364_RS11760 and A364_RS11770 and A364_RS11765) or A364_RS13605. KEGG R02024; MetaNetX MNXR104064.
- ATP + dGMP ⇌ ADP + dGDP in the cytosol. Deoxyguanylate Kinase (dGMP:ATP) (EC 2.7.4.12, 2.7.4.13, 2.7.4.8), encoded by A364_RS06395. Rhea 12700; KEGG R02090; MetaNetX MNXR97320.
- AMP + dGTP ⇌ ADP + dGDP in the cytosol. adenylate kinase (dGTP), encoded by 1196033.3.610_17.peg.
- ATP + dGDP ⇌ ADP + dGTP in the cytosol. Nucleoside-Diphosphate Kinase (ATP:dGDP) (EC 2.7.4.6), encoded by A364_RS12340. Rhea 27693; KEGG R01857; MetaNetX MNXR96118.
- ATP + Deoxyuridine → ADP + dUMP + H+ in the cytosol. Deoxyuridine Kinase (ATP:Deoxyuridine) (EC 2.7.1.145, 2.7.1.21), encoded by A364_RS18175. Rhea 28209; KEGG R02099; MetaNetX MNXR97817.
- dUMP + 5,10-Methylenetetrahydrofolate → 7,8-Dihydrofolate + dTMP in the cytosol. Thymidylate Synthase (EC 2.1.1.45), encoded by 1196033.3.2941_20.peg. KEGG R02101; MetaNetX MNXR104889.
- ATP + dTMP → ADP + dTDP in the cytosol. DTMP Kinase (EC 2.7.4.12, 2.7.4.13, 2.7.4.9), encoded by A364_RS18765. Rhea 13520; KEGG R02094; MetaNetX MNXR97804.
- AMP + dTTP ⇌ ADP + dTDP in the cytosol. adenylate kinase (dTTP), encoded by 1196033.3.610_17.peg.
- ATP + dTDP ⇌ ADP + dTTP in the cytosol. Nucleoside-Diphosphate Kinase (ATP:dTDP) (EC 2.7.4.6), encoded by A364_RS12340. Rhea 27685; KEGG R02093; MetaNetX MNXR101937.
- Deoxyuridine + phosphate ⇌ 2-Deoxy-D-ribose 1-phosphate + uracil in the cytosol. Deoxyuridine Phosphorylase (EC 2.4.2.1, 2.4.2.2, 2.4.2.3, 2.4.2.4), encoded by A364_RS24270. Rhea 22827; KEGG R02484; MetaNetX MNXR97818.
- Guanosine 3-diphosphate 5-triphosphate + H2O → H+ + phosphate + Guanosine 3,5-bis(diphosphate) in the cytosol. guanosine-5-triphosphate,3-diphosphate diphosphatase (EC 3.6.1.40), encoded by A364_RS05705. MetaNetX MNXR69191.
- H2O + Guanosine 3,5-bis(diphosphate) → GDP + Diphosphate in the cytosol. guanosine-3,5-bis(diphosphate) 3-diphosphatase (EC 3.1.7.2), encoded by A364_RS11215 or A364_RS06385. MetaNetX MNXR69771.
- H2O + Inosine → Hypoxanthine + D-ribose in the cytosol. Inosine hydrolase (EC 3.2.2.8), encoded by A364_RS13955 or A364_RS24055 or A364_RS03840. MetaNetX MNXR69281.
- ATP + GDP ⇌ ADP + GTP in the cytosol. Nucleoside-Diphosphate Kinase (ATP:GDP) (EC 2.7.4.6), encoded by A364_RS12340. Rhea 27689; KEGG R00330; MetaNetX MNXR96119.
- dAMP(2-) + H2O → 2-deoxyadenosine + phosphate in the cytosol. 5-Nucleotidase (dAMP) (EC 3.1.3.5, 3.1.3.89), encoded by A364_RS04755 or A364_RS04750 or A364_RS04745. Rhea 29374; KEGG R02088; MetaNetX MNXR102036.
- 2-deoxyadenosine + H2O + H+ → Deoxyinosine + Ammonium in the cytosol. Deoxyadenosine Deaminase (EC 3.5.4.4), encoded by A364_RS16660. Rhea 28193; KEGG R02556; MetaNetX MNXR97076.
- AMP + H2O → Adenosine + phosphate in the cytosol. 5-Nucleotidase (AMP) (EC 3.1.3.5), encoded by A364_RS04755 or A364_RS04750 or A364_RS04745. Rhea 29378; KEGG R00183; MetaNetX MNXR102037.
- dGMP + H2O → Deoxyguanosine + phosphate in the cytosol. 5-Nucleotidase (dGMP) (EC 3.1.3.5, 3.1.3.89), encoded by A364_RS04755 or A364_RS04750 or A364_RS04745. Rhea 29382; KEGG R01968; MetaNetX MNXR102038.
- ADP + Reduced thioredoxin → dADP + H2O + Oxidized thioredoxin in the cytosol. Ribonucleoside-Diphosphate Reductase (ADP) (EC 1.17.4.1), encoded by A364_RS13600 or (A364_RS11765 and A364_RS11770 and A364_RS11760) or A364_RS13605. KEGG R02017; MetaNetX MNXR104060.
- AMP + dATP ⇌ ADP + dADP in the cytosol. adenylate kinase (dATP), encoded by 1196033.3.610_17.peg.
- dATP + GMP ⇌ dADP + GDP in the cytosol. guanylate kinase (GMPdATP) (EC 2.7.4.8), encoded by A364_RS06395. MetaNetX MNXR69139.
- ATP + dADP ⇌ ADP + dATP in the cytosol. Nucleoside-Diphosphate Kinase (ATP:dADP) (EC 2.7.4.6), encoded by A364_RS12340. Rhea 27677; KEGG R01137; MetaNetX MNXR101940.
- ATP + dAMP(2-) ⇌ ADP + dADP in the cytosol. ATP:AMP Phosphotransferase Ec:2.7.4.11, encoded by A364_RS21945. MetaNetX MNXR68634.
- GDP + Reduced thioredoxin → dGDP + H2O + Oxidized thioredoxin in the cytosol. Ribonucleoside-Diphosphate Reductase (GDP) (EC 1.17.4.1), encoded by A364_RS13600 or (A364_RS11765 and A364_RS11770 and A364_RS11760) or A364_RS13605. KEGG R02019; MetaNetX MNXR104062.
- Reduced thioredoxin + UDP → dUDP + H2O + Oxidized thioredoxin in the cytosol. Ribonucleoside-Diphosphate Reductase (UDP) (EC 1.17.4.1), encoded by A364_RS13600 or (A364_RS11760 and A364_RS11765 and A364_RS11770) or A364_RS13605. KEGG R02018; MetaNetX MNXR104066.
- ATP + Reduced thioredoxin → dATP + H2O + Oxidized thioredoxin in the cytosol. ribonucleoside-triphosphate reductase (ATP) (EC 1.17.4.2), encoded by A364_RS24805. KEGG R02014; MetaNetX MNXR104070.
- GTP + Reduced thioredoxin → dGTP + H2O + Oxidized thioredoxin in the cytosol. ribonucleoside-triphosphate reductase (GTP) (EC 1.17.4.2), encoded by A364_RS24805. KEGG R02020; MetaNetX MNXR104073.
- ATP + H+ + sulfate → 5-adenylyl sulfate(2-) + Diphosphate in the cytosol. Sulfate Adenylyltransferase (EC 2.7.7.4), encoded by 1196033.3.2831_9.peg or 1196033.3.2832_10.peg. KEGG R00529; MetaNetX MNXR104240.
- 5-adenylyl sulfate(2-) + ATP → ADP + H+ + Phosphoadenosine phosphosulfate in the cytosol. Adenylyl-Sulfate Kinase (EC 2.7.1.25), encoded by 1196033.3.2830.peg. Rhea 24155; KEGG R00509; MetaNetX MNXR95159.
- ATP + Thymidine → ADP + dTMP + H+ in the cytosol. Thymidine Kinase (ATP:Thymidine) (EC 2.7.1.145, 2.7.1.21), encoded by A364_RS18175. KEGG R01567; MetaNetX MNXR104885.
- ATP + UMP ⇌ ADP + UDP in the cytosol. UMP Kinase (EC 2.7.4.14, 2.7.4.22, 2.7.4.4), no gene assigned. KEGG R00158; MetaNetX MNXR105118.
- L-aspartate + GTP + IMP → N6-(1,2-Dicarboxyethyl)-AMP + GDP + 2 H+ + phosphate in the cytosol. Adenylosuccinate Synthase (EC 6.3.4.4), encoded by 1196033.3.4463.peg. Rhea 15756; KEGG R01135; MetaNetX MNXR95495.
- Cytidine + ITP(3-) → CMP + H+ + IDP(3-) in the cytosol. ITPcytidine 5-phosphotransferase (EC 2.7.4.14), encoded by A364_RS19620. MetaNetX MNXR73711.
- ATP + IDP(3-) ⇌ ADP + ITP(3-) in the cytosol. Nucleoside-Diphosphate Kinase (ATP:IDP) (EC 2.7.4.6), encoded by A364_RS12340. Rhea 30350; KEGG R00722; MetaNetX MNXR101941.
- ATP + GMP ⇌ ADP + GDP in the cytosol. Guanylate Kinase (GMP:ATP) (EC 2.7.4.8), encoded by A364_RS06395. Rhea 20783; KEGG R00332; MetaNetX MNXR100144.
- GMP + 2 H+ + NADPH → IMP + NADP+ + Ammonium in the cytosol. GMP Reductase (EC 1.7.1.7), encoded by 1196033.3.241.peg. Rhea 17188; KEGG R01134; MetaNetX MNXR100382.
- H2O + IMP + NAD+ → H+ + NADH + Xanthosine 5-phosphate in the cytosol. IMP Dehydrogenase (EC 1.1.1.205), encoded by 1196033.3.2614_19.peg. Rhea 11711; KEGG R01130; MetaNetX MNXR100830.
- ATP + L-glutamine + H2O + Xanthosine 5-phosphate → AMP + L-glutamate + GMP + 2 H+ + Diphosphate in the cytosol. GMP Synthase (EC 6.3.5.2), encoded by 1196033.3.2615_17.peg. Rhea 11683; KEGG R01231; MetaNetX MNXR100384.
- GMP + H2O → Guanosine + phosphate in the cytosol. 5-Nucleotidase (GMP) (EC 3.1.3.5), encoded by A364_RS04745 or A364_RS04750 or A364_RS04755. Rhea 27717; KEGG R01227; MetaNetX MNXR100381.
- Guanosine + H2O → Guanine + D-ribose in the cytosol. Guanosine ribohydrolase (EC 3.2.2.1), encoded by A364_RS03840 or A364_RS13955 or A364_RS24055. MetaNetX MNXR69180.
- ATP + Guanosine → ADP + GMP + H+ in the cytosol. guanosine kinase (EC 2.7.1.73), encoded by A364_RS21930. MetaNetX MNXR2817.
- H2O + Xanthosine 5-phosphate → phosphate + xanthosine in the cytosol. 5-Nucleotidase (XMP) (EC 3.1.3.5), encoded by A364_RS04745 or A364_RS04755 or A364_RS04750. Rhea 28533; KEGG R02719; MetaNetX MNXR102029.
- H2O + xanthosine → D-ribose + Xanthine in the cytosol. Xanthosine hydrolase (EC 3.2.2.8), encoded by A364_RS24055 or A364_RS13955 or A364_RS03840. MetaNetX MNXR70077.

Subsystem: Nucleotide interconversion